bsubtilis (hollowjellyfish0405/GEM-Analysis-gapseq-AlphaGEM-Zebrafish): NAD de novo biosynthesis I (from aspartate)
Organism: an organism or community that the file does not name
8 reactions and 5 genes.

- ATP + Nicotinamide ribonucleotide <=> PPi + NAD in the cytosol. ATP:nicotinamide-nucleotide adenylyltransferase (EC 2.7.7.18), encoded by sp_P54455_P54455.
- H2O + O2 + L-Aspartate => H2O2 + NH3 + Oxaloacetate in the cytosol. L-Aspartic acid:oxygen oxidoreductase (deaminating) (EC 1.4.3.16), encoded by sp_P38032_P38032.
- O2 + L-Aspartate => H+ + H2O2 + Iminoaspartate in the cytosol. L-aspartate:oxygen oxidoreductase (EC 1.4.3.16), encoded by sp_P38032_P38032.
- Iminoaspartate + Glycerone-phosphate => 2 H2O + Phosphate + Quinolinate in the cytosol. glycerone phosphate:iminosuccinate alkyltransferase (cyclizing) (EC 2.5.1.72), encoded by sp_Q9KWZ1_Q9KWZ1.
- H+ + PRPP + Quinolinate => PPi + CO2 + Nicotinate ribonucleotide in the cytosol. Nicotinate-nucleotide:pyrophosphate phosphoribosyltransferase (carboxylating) (EC 2.4.2.19), encoded by sp_P39666_P39666.
- ATP + Nicotinate ribonucleotide <=> PPi + Deamido-NAD in the cytosol. ATP:nicotinamide-nucleotide adenylyltransferase (EC 2.7.7.18), encoded by sp_P54455_P54455.
- NH3 + ATP + Deamido-NAD => PPi + 2 H+ + AMP + NAD in the cytosol. deamido-NAD+:ammonia ligase (AMP-forming) (EC 6.3.1.5), encoded by sp_P08164_P08164.
- L-Aspartate + Fumarate => H+ + Succinate + Iminoaspartate in the cytosol. L-aspartate : fumarate oxidoreductase (deaminating) (EC 1.4.3.16), encoded by sp_P38032_P38032.

Genes: sp_P54455_P54455, sp_P08164_P08164, sp_P38032_P38032, sp_P39666_P39666, sp_Q9KWZ1_Q9KWZ1